KBase model GCF_000177535.2: Fatty Acid Degradation
Organism: Corynebacterium resistens DSM 45100
5 reactions and 11 genes.
The model file names no subsystems; reactions are grouped by the subsystem or pathway that their identifiers have in BiGG, VMH, KEGG or MetaCyc, so a group may be only a fragment of its pathway.

1. (S)-3-Hydroxybutanoyl-CoA:NAD+ oxidoreductase, EC 1.1.1.211, 1.1.1.35
   NAD + (S)-3-Hydroxybutyryl-CoA <=> NADH + H+ + Acetoacetyl-CoA  (cytosol)
   Genes: CRES_RS03430 and CRES_RS02900

2. Acetyl-CoA:acetyl-CoA C-acetyltransferase, EC 2.3.1.9
   2 Acetyl-CoA <=> CoA + Acetoacetyl-CoA  (cytosol)
   Genes: (CRES_RS08645 and CRES_RS04735 and CRES_RS02905) or (CRES_RS00880 and CRES_RS02905 and CRES_RS04735 and CRES_RS08645)

3. (S)-3-Hydroxybutanoyl-CoA 3-epimerase, EC 5.1.2.3
   (S)-3-Hydroxybutyryl-CoA <=> (R)-3-Hydroxybutanoyl-CoA  (cytosol)
   Genes: CRES_RS02900

4. (S)-3-Hydroxybutanoyl-CoA hydro-lyase, EC 4.2.1.-, 4.2.1.17, 4.2.1.55
   (S)-3-Hydroxybutyryl-CoA <=> H2O + Crotonyl-CoA  (cytosol)
   Genes: CRES_RS08275 and CRES_RS10735 and CRES_RS01785 and CRES_RS00515

5. Butanoyl-CoA:oxygen 2-oxidoreductase, EC 1.3.3.6, 1.3.8.1, 1.3.99.-
   Crotonyl-CoA + FADH2 => FAD + H+ + Butyryl-CoA  (cytosol)
   Genes: CRES_RS08665

Genes: CRES_RS03430, CRES_RS02900, CRES_RS08645, CRES_RS04735, CRES_RS02905, CRES_RS00880, CRES_RS08665, CRES_RS08275, CRES_RS10735, CRES_RS01785, CRES_RS00515